Membrane Lipid Metabolism in Bacteroides thetaiotaomicron VPI-5482
Subsystem of iKS1119 (Aruldoss-Immanuel/Community_model), a genome-scale metabolic model of Bacteroides thetaiotaomicron VPI-5482. It holds 5 reactions and 9 genes.
The model file names no subsystems; reactions are grouped by the subsystem or pathway that their identifiers have in BiGG, VMH, KEGG or MetaCyc, so a group may be only a fragment of its pathway.

reaction | equation | compartment | EC | gene rule | PMID
ACCOAC: acetyl-CoA carboxylase | Acetyl-CoA + ATP + Bicarbonate → ADP + H+ + Malonyl-CoA + Phosphate | cytosol | 6.4.1.2 | (BT_1915 and BT_1916 and BT_2238) or (BT_1448 and BT_1449 and BT_2238) | -
MCOATA: Malonyl-CoA-ACP transacylase | acyl carrier protein + Malonyl-CoA ⇌ Coenzyme A + Malonyl-[acyl-carrier protein] | cytosol | 2.3.1.-, 2.3.1.0, 2.3.1.39 | BT_0789 | -
KAS15: Beta-ketoacyl-ACP synthase (2) | Malonyl-[acyl-carrier protein] + Acetyl-CoA + H+ → Acetoacetyl-ACP + CO2 + Coenzyme A | cytosol | 2.3.1.180 | (BT_0122 and BT_3358) or (BT_3358 and BT_3834) | - Closed in the default model.
KAS14: beta-ketoacyl-ACP synthase | Acetyl-ACP + H+ + Malonyl-[acyl-carrier protein] → acyl carrier protein + Acetoacetyl-ACP + CO2 | cytosol | 2.3.1.-, 2.3.1.179, 2.3.1.180 | (BT_0122 and BT_3358) or (BT_3358 and BT_3834) | -
ACOATA: Acetyl-CoA ACP transacylase | acyl carrier protein + Acetyl-CoA ⇌ Acetyl-ACP + Coenzyme A | cytosol | 2.3.1.-, 2.3.1.179, 2.3.1.180 | (BT_0122 and BT_3358) or (BT_3358 and BT_3834) | -